A KEGG organism pathway
Organism: Parazoarcus communis (Prokaryotes > Bacteria > Betaproteobacteria > Parazoarcus)
Projected from a reference pathway through KEGG orthologs, so not all of it need apply to this organism.

[Reaction sequence 1]
1) 3,4-Dihydroxyphenylacetate => 2-Hydroxy-5-carboxymethylmuconate semialdehyde. 3,4-Dihydroxyphenylacetate + Oxygen <=> 2-Hydroxy-5-carboxymethylmuconate semialdehyde (R03303, EC 1.13.11.15). Catalysed by 3,4-dihydroxyphenylacetate 2,3-dioxygenase: hpaD (CEW83_16455).
2) 2-Hydroxy-5-carboxymethylmuconate semialdehyde => 5-Carboxymethyl-2-hydroxymuconate. 2-Hydroxy-5-carboxymethylmuconate semialdehyde + NAD+ + H2O <=> 5-Carboxymethyl-2-hydroxymuconate + NADH + H+ (R04418, EC 1.2.1.60). Catalysed by 5-carboxymethyl-2-hydroxymuconic-semialdehyde dehydrogenase: hpaE (CEW83_16460).
3) 5-Carboxymethyl-2-hydroxymuconate <=> 5-Carboxy-2-oxohept-3-enedioate (R04379, EC 5.3.3.10). Catalysed by 5-carboxymethyl-2-hydroxymuconate isomerase: CEW83_16270, CEW83_16450.
4) 5-Carboxy-2-oxohept-3-enedioate => 2-Hydroxyhepta-2,4-dienedioate. 5-Carboxy-2-oxohept-3-enedioate <=> 2-Hydroxyhepta-2,4-dienedioate + CO2 (R04380, EC 4.1.1.68). Catalysed by 5-oxopent-3-ene-1,2,5-tricarboxylate decarboxylase / 2-hydroxyhepta-2,4-diene-1,7-dioate isomerase: CEW83_16465, CEW83_16470.
5) 2-Hydroxyhepta-2,4-dienedioate => 2-Oxohept-3-enedioate. 2-Oxohept-3-enedioate <=> 2-Hydroxyhepta-2,4-dienedioate (R04134, EC 5.3.3.-). Catalysed by 5-oxopent-3-ene-1,2,5-tricarboxylate decarboxylase / 2-hydroxyhepta-2,4-diene-1,7-dioate isomerase: CEW83_16465, CEW83_16470.

[Reaction sequence 2 (genes listed for only part of it)]
1) trans-Cinnamate => cis-3-(3-Carboxyethenyl)-3,5-cyclohexadiene-1,2-diol. trans-Cinnamate + Oxygen + NADH + H+ <=> cis-3-(3-Carboxyethenyl)-3,5-cyclohexadiene-1,2-diol + NAD+ (R06783, EC 1.14.12.19). Catalysed by 3-phenylpropionate/trans-cinnamate dioxygenase ferredoxin reductase component: CEW83_02600.
2) cis-3-(3-Carboxyethenyl)-3,5-cyclohexadiene-1,2-diol => trans-2,3-Dihydroxycinnamate. Reaction R06785. No gene is listed for this step.
3) From the substrate of step 1: trans-Cinnamate => trans-3-Hydroxycinnamate. Reaction R06781. No gene is listed for this step.
4) trans-3-Hydroxycinnamate => trans-2,3-Dihydroxycinnamate. trans-3-Hydroxycinnamate + Oxygen + NADH + H+ <=> trans-2,3-Dihydroxycinnamate + H2O + NAD+ (R06787, EC 1.14.13.127). Catalysed by 3-(3-hydroxy-phenyl)propionate hydroxylase: CEW83_06390.
5) trans-2,3-Dihydroxycinnamate => 2-Hydroxy-6-ketononatrienedioate. trans-2,3-Dihydroxycinnamate + Oxygen <=> 2-Hydroxy-6-ketononatrienedioate (R06788, EC 1.13.11.16). Catalysed by 2,3-dihydroxyphenylpropionate 1,2-dioxygenase: mhpB (CEW83_03595).
6) 2-Hydroxy-6-ketononatrienedioate => 2-Hydroxy-2,4-pentadienoate. 2-Hydroxy-6-ketononatrienedioate + H2O <=> 2-Hydroxy-2,4-pentadienoate + Fumarate (R06789, EC 3.7.1.14). Catalysed by 2-hydroxy-6-oxonona-2,4-dienedioate hydrolase: CEW83_03590.
7) 2-Hydroxy-2,4-pentadienoate => 4-Hydroxy-2-oxopentanoate. 2-Hydroxy-2,4-pentadienoate + H2O <=> 4-Hydroxy-2-oxopentanoate (R02601, EC 4.2.1.80). Catalysed by 2-keto-4-pentenoate hydratase: CEW83_03600.
8) 4-Hydroxy-2-oxopentanoate => Acetaldehyde. Acetaldehyde + Pyruvate <=> 4-Hydroxy-2-oxopentanoate (R00750, EC 4.1.3.39). Catalysed by 4-hydroxy-2-oxovalerate/4-hydroxy-2-oxohexanoate aldolase: dmpG (CEW83_03610).
9) Acetaldehyde => Acetyl-CoA. Acetaldehyde + CoA + NAD+ <=> Acetyl-CoA + NADH + H+ (R00228, EC 1.2.1.10). Catalysed by acetaldehyde/propanal dehydrogenase: CEW83_03605.

[Further reactions]
* 2-Hydroxymuconate semialdehyde => 2-Hydroxy-2,4-pentadienoate. 2-Hydroxy-2,4-pentadienoate + Formate <=> 2-Hydroxymuconate semialdehyde + H2O (R02604, EC 3.7.1.9). Catalysed by 2-hydroxymuconate-semialdehyde hydrolase: CEW83_03630.
* 2-Hydroxy-5-methyl-cis,cis-muconic semialdehyde => 2-Hydroxy-cis-hex-2,4-dienoate. 2-Hydroxy-5-methyl-cis,cis-muconic semialdehyde + H2O <=> Formate + 2-Hydroxy-cis-hex-2,4-dienoate (R05865, EC 3.7.1.9). Catalysed by 2-hydroxymuconate-semialdehyde hydrolase: CEW83_03630.
* 4-Hydroxy-2-oxohexanoic acid => Pyruvate + Propanal. Propanal + Pyruvate <=> 4-Hydroxy-2-oxohexanoic acid (R05298, EC 4.1.3.43). Catalysed by 4-hydroxy-2-oxovalerate/4-hydroxy-2-oxohexanoate aldolase: dmpG.
* Propanal => Propanoyl-CoA. Propanal + NAD+ + CoA <=> Propanoyl-CoA + NADH + H+ (R09097, EC 1.2.1.87). Catalysed by acetaldehyde/propanal dehydrogenase: CEW83_03605.
* Benzoate => (1R,6S)-1,6-Dihydroxycyclohexa-2,4-diene-1-carboxylate. Benzoate + NADH + H+ + Oxygen <=> (1R,6S)-1,6-Dihydroxycyclohexa-2,4-diene-1-carboxylate + NAD+ (R05621, EC 1.14.12.10). Catalysed by benzoate/toluate 1,2-dioxygenase reductase component: CEW83_03675.
* Toluate => cis-1,2-Dihydroxy-4-methylcyclohexa-3,5-diene-1-carboxylate. Toluate + Oxygen + NADH + H+ <=> cis-1,2-Dihydroxy-4-methylcyclohexa-3,5-diene-1-carboxylate + NAD+ (R05290, EC 1.14.12.-). Catalysed by benzoate/toluate 1,2-dioxygenase reductase component: CEW83_03675.
* o-Toluate => 1,2-Dihydroxy-6-methylcyclohexa-3,5-dienecarboxylate. o-Toluate + Oxygen + NADH + H+ <=> 1,2-Dihydroxy-6-methylcyclohexa-3,5-dienecarboxylate + NAD+ (R05428, EC 1.14.12.-). Catalysed by benzoate/toluate 1,2-dioxygenase reductase component: CEW83_03675.
* m-Methylbenzoate => 1,6-Dihydroxy-5-methylcyclohexa-2,4-dienecarboxylate. m-Methylbenzoate + NADH + Oxygen + H+ <=> 1,6-Dihydroxy-5-methylcyclohexa-2,4-dienecarboxylate + NAD+ (R05665, EC 1.14.12.-). Catalysed by benzoate/toluate 1,2-dioxygenase reductase component: CEW83_03675.
* Toluene => Benzyl alcohol. Benzyl alcohol + 2 Oxidized ferredoxin + H2O <=> Toluene + Oxygen + 2 Reduced ferredoxin + 2 H+ (R02550, EC 1.14.15.26, 1.14.13.-). Catalysed by toluene monooxygenase system ferredoxin subunit: CEW83_16210.
* Succinate + 2-Hydroxy-2,4-pentadienoate => 2-Hydroxy-6-oxonona-2,4-diene-1,9-dioate. 2-Hydroxy-2,4-pentadienoate + Succinate <=> 2-Hydroxy-6-oxonona-2,4-diene-1,9-dioate + H2O (R02603, EC 3.7.1.14). Catalysed by 2-hydroxy-6-oxonona-2,4-dienedioate hydrolase: CEW83_03590.
* Toluate => cis-1,2-Dihydroxy-4-methylcyclohexa-3,5-diene-1-carboxylate. Toluate + Oxygen + NADPH + H+ <=> cis-1,2-Dihydroxy-4-methylcyclohexa-3,5-diene-1-carboxylate + NADP+ (R05291, EC 1.14.12.-). Catalysed by benzoate/toluate 1,2-dioxygenase reductase component: CEW83_03675.
* 3-Carboxy-cis,cis-muconate => 2-Carboxy-2,5-dihydro-5-oxofuran-2-acetate. 2-Carboxy-2,5-dihydro-5-oxofuran-2-acetate <=> 3-Carboxy-cis,cis-muconate (R03307, EC 5.5.1.2). Catalysed by 3-carboxy-cis,cis-muconate cycloisomerase: CEW83_02970.
* Benzoate => (1R,6S)-1,6-Dihydroxycyclohexa-2,4-diene-1-carboxylate. Benzoate + NADPH + H+ + Oxygen <=> (1R,6S)-1,6-Dihydroxycyclohexa-2,4-diene-1-carboxylate + NADP+ (R05622, EC 1.14.12.10). Catalysed by benzoate/toluate 1,2-dioxygenase reductase component: CEW83_03675.
* Toluene => 3-Cresol. Toluene + Oxygen + NADPH + H+ <=> 3-Cresol + NADP+ + H2O (R03562, EC 1.14.13.-). Catalysed by toluene monooxygenase system ferredoxin subunit: CEW83_16210.
* Toluene => 4-Cresol. Toluene + NADH + H+ + Oxygen <=> 4-Cresol + NAD+ + H2O (R05666, EC 1.14.13.236). Catalysed by toluene monooxygenase system ferredoxin subunit: CEW83_16210.
* Phenol => 4-Hydroxybenzoate. 4-Hydroxybenzoate <=> Phenol + CO2 (R01238, EC 4.1.1.61). Catalysed by flavin prenyltransferase: CEW83_17735.
* 2-Hydroxy-6-oxoocta-2,4,7-trienoate => Acrylic acid + 2-Hydroxy-2,4-pentadienoate. 2-Hydroxy-6-oxoocta-2,4,7-trienoate + H2O <=> 2-Hydroxy-2,4-pentadienoate + Acrylic acid (R05362, EC 3.7.1.9). Catalysed by 2-hydroxymuconate-semialdehyde hydrolase: CEW83_03630.
* 3-(3-Hydroxyphenyl)propanoic acid => 3-(2,3-Dihydroxyphenyl)propanoate. 3-(3-Hydroxyphenyl)propanoic acid + Oxygen + NADH + H+ <=> 3-(2,3-Dihydroxyphenyl)propanoate + H2O + NAD+ (R06786, EC 1.14.13.127). Catalysed by 3-(3-hydroxy-phenyl)propionate hydroxylase: CEW83_06390.
* 3-(2,3-Dihydroxyphenyl)propanoate => 2-Hydroxy-6-oxonona-2,4-diene-1,9-dioate. 3-(2,3-Dihydroxyphenyl)propanoate + Oxygen <=> 2-Hydroxy-6-oxonona-2,4-diene-1,9-dioate (R04376, EC 1.13.11.16). Catalysed by 2,3-dihydroxyphenylpropionate 1,2-dioxygenase: mhpB.
* Phenylpropanoate => cis-3-(Carboxy-ethyl)-3,5-cyclo-hexadiene-1,2-diol. Phenylpropanoate + Oxygen + NADH + H+ <=> cis-3-(Carboxy-ethyl)-3,5-cyclo-hexadiene-1,2-diol + NAD+ (R06782, EC 1.14.12.19). Catalysed by 3-phenylpropionate/trans-cinnamate dioxygenase ferredoxin reductase component: CEW83_02600.
* 1-Hydroxymethylnaphthalene => 1-Naphthaldehyde. 1-Hydroxymethylnaphthalene + NAD+ <=> 1-Naphthaldehyde + NADH + H+ (R06917, EC 1.1.1.1). Catalysed by S-(hydroxymethyl)glutathione dehydrogenase / alcohol dehydrogenase: CEW83_02100.
* (2-Naphthyl)methanol => 2-Naphthaldehyde. (2-Naphthyl)methanol + NAD+ <=> 2-Naphthaldehyde + NADH + H+ (R06927, EC 1.1.1.1). Catalysed by S-(hydroxymethyl)glutathione dehydrogenase / alcohol dehydrogenase: CEW83_02100.
* 2-Fluorobenzoate => 6-Fluorocyclohexadiene-cis,cis-1,2-diol-1-carboxylate. 2-Fluorobenzoate + NADH + H+ + Oxygen <=> 6-Fluorocyclohexadiene-cis,cis-1,2-diol-1-carboxylate + NAD+ (R08101, EC 1.14.12.10). Catalysed by benzoate/toluate 1,2-dioxygenase reductase component: CEW83_03675.
* 3-Fluorobenzoate => 5-Fluorocyclohexadiene-cis,cis-1,2-diol-1-carboxylate. 3-Fluorobenzoate + NADH + H+ + Oxygen <=> 5-Fluorocyclohexadiene-cis,cis-1,2-diol-1-carboxylate + NAD+ (R08109, EC 1.14.12.10). Catalysed by benzoate/toluate 1,2-dioxygenase reductase component: CEW83_03675.
* 4-Fluorobenzoate => 4-Fluorocyclohexadiene-cis,cis-1,2-diol-1-carboxylate. 4-Fluorobenzoate + NADH + H+ + Oxygen <=> 4-Fluorocyclohexadiene-cis,cis-1,2-diol-1-carboxylate + NAD+ (R08110, EC 1.14.12.10). Catalysed by benzoate/toluate 1,2-dioxygenase reductase component: CEW83_03675.

This pathway is Degradation of aromatic compounds - Parazoarcus communis.
KEGG pathway acom01220
Class: Pathway map

[Modules complete in this genome]
* Homoprotocatechuate degradation, homoprotocatechuate => 2-oxohept-3-enedioate (M00533)
